Organism: Saccharomyces cerevisiae
Category: Metabolite Pathway / Metabolic

## Summary
The biosynthesis of cardiolipin (CL) begins in the endoplasmic reticulum. Glycerone phosphate interacts with an NADPH resulting in the release of NADP and glycerol 3-phosphate. Glycerol 3-phosphate reacts with glycerol-3-phosphate O-acyltransferase resulting in the release of 1-acyl-sn-glycerol 3-phosphate (lysophosphatidic acid or LysoPA). The resulting compound reacts with an acyl-CoA via lysophosphatidate acyltransferase, resulting in the release of a phosphatidic acid (PA or 1,2-diacyl-sn-glycerol 3-phosphate). Phosphatidic acid is transported to the mitochondrial outer membrane. Once in, it gets transported into the mitochondrial inner membrane. The phosphatidic acid reacts with cytidine triphosphate through a phosphatidate cytidyltransferase resulting in the release of a CDP-diacylglycerol (CDP-DG). The resulting compound reacts with a glycerol 3-phosphate through a CDP-diacylglycerol-glycerol-3-phosphate 3-phosphatidyltransferase resulting in the release of cytidine monophosphate and phosphatidylglycerophosphate (PGP). PGP reacts with phosphatidylglycerophosphatase GEP4 resulting in the release of phosphatidylglycerol (PG). PG reacts with a CDP-DG through a cardiolipin synthase resulting in the release of CL and cytidine monophosphate. Cardiolipin remodelling begins with the removal of an acyl chain to form 1-monolysocardiolipin (1-MLCL) via the lipase Cld1p. This is followed by the enzyme Taz1p transferring an acyl chain from a phospholipid (e.g. phosphatidylcholine) to reform cardiolipin.

## Reactions and transport
1. Hydrogen Ion + Glycerone phosphate + NADPH => NADP + Glycerol 3-phosphate
2. (2E)-Hexadecenoyl-CoA + Glycerol 3-phosphate => Coenzyme A + 1-palmitoylglycerol 3-phosphate; catalysed by Glycerol-3-phosphate O-acyltransferase (GPT2, SCT1)
3. Palmityl-CoA + 1-palmitoylglycerol 3-phosphate => Coenzyme A + PA(14:1(9Z)/16:1(9Z)); catalysed by oleoyl-CoA: lysophosphatidate acyltransferase (LOA1, ALE1, TGL4, SLC1, TGL5)
4. Transport: PA(14:1(9Z)/16:1(9Z)) [Mitochondrial Outer Membrane] => PA(14:1(9Z)/16:1(9Z)) [Inner Membrane]; transporter: Ups1/Mdm35p heterodimer (UPS1, MDM35)
5. Transport: PA(14:1(9Z)/16:1(9Z)) [Endoplasmic Reticulum] => PA(14:1(9Z)/16:1(9Z)) [Mitochondrial Outer Membrane]; transporter: ERMES COMPLEX (MMM1, MDM12, MDM10, MDM34)
6. PA(14:1(9Z)/16:1(9Z)) + Cytidine triphosphate + Hydrogen Ion => CDP-DG(14:1(9Z)/16:1(9Z)) + Pyrophosphate; catalysed by Phosphatidate cytidylyltransferase (CDS1, TAM41); EC 2.7.7.41
7. CDP-DG(14:1(9Z)/16:1(9Z)) + Glycerol 3-phosphate => PGP(14:1(9Z)/16:1(9Z)) + Cytidine monophosphate + Hydrogen Ion; catalysed by CDP-diacylglycerol--glycerol-3-phosphate 3-phosphatidyltransferase (PGS1); EC 2.7.8.5
8. PGP(14:1(9Z)/16:1(9Z)) + Water => PG(14:1(9Z)/16:1(9Z)) + Phosphate; catalysed by Phosphatidylglycerophosphatase GEP4, mitochondrial (GEP4); EC 3.1.3.27
9. PG(14:1(9Z)/16:1(9Z)) + CDP-DG(16:1(9Z)/24:1(9Z)) => Cytidine monophosphate + Hydrogen Ion + CL(14:1(9Z)/16:1(9Z)/16:1(9Z)/24:1(9Z)); catalysed by Cardiolipin synthase (CMP-forming) (CRD1); EC 2.7.8.41
10. CL(14:1(9Z)/16:1(9Z)/16:1(9Z)/24:1(9Z)) => CL(14:1(9Z)/16:1(9Z)/16:1(9Z)/24:1(9Z)) (the change is not specified)
11. CL(14:1(9Z)/16:1(9Z)/16:1(9Z)/24:1(9Z)) => 1-MLCL(0:0/16:0/16:0/16:0); catalysed by lipase Cldp1 (CENPK1137D_3078)
12. 1-MLCL(0:0/16:0/16:0/16:0) => 2-MLCL(16:0/16:0/16:0/0:0)
13. 2-MLCL(16:0/16:0/16:0/0:0) => 2-MLCL(16:0/16:0/16:0/0:0) (the change is not specified)
14. 2-MLCL(16:0/16:0/16:0/0:0) => CL(14:1(9Z)/16:1(9Z)/16:1(9Z)/24:1(9Z)); catalysed by transacylase Taz1p (CENPK1137D_1833)

## Proteins
Glycerol-3-phosphate O-acyltransferase 2 (GPT2, P36148); Glycerol-3-phosphate O-acyltransferase 1 (SCT1, P32784); acyl-CoA:lyso-phospholipid acyltransferase (ALE1, Q08548); Probable 1-acyl-sn-glycerol-3-phosphate acyltransferase (SLC1, P33333); Lipase 4 (TGL4, P36165); Lysophosphatidic acid:oleoyl-CoA acyltransferase 1 (LOA1, Q06508); Lipase 5 (TGL5, Q12043); CDP-diacylglycerol--glycerol-3-phosphate 3-phosphatidyltransferase (PGS1, P25578); Phosphatidate cytidylyltransferase, mitochondrial (TAM41, P53230); Phosphatidylglycerophosphatase GEP4, mitochondrial (GEP4, P38812); Protein UPS1, mitochondrial (UPS1, Q05776); Mitochondrial distribution and morphology protein 34 (MDM34, P53083); Phosphatidate cytidylyltransferase (CDS1, P38221); Mitochondrial distribution and morphology protein 35 (MDM35, O60200); Maintenance of mitochondrial morphology protein 1 (MMM1, P41800); Mitochondrial distribution and morphology protein 10 (MDM10, P18409); Mitochondrial distribution and morphology protein 12 (MDM12, Q92328); Cardiolipin synthase (CMP-forming) (CRD1, Q07560); lipase Cldp1 (CENPK1137D_3078, N1P9W4); transacylase Taz1p (CENPK1137D_1833, N1NWI7)

## Metabolites
(2E)-Hexadecenoyl-CoA; 1-MLCL(0:0/16:0/16:0/16:0); 1-palmitoylglycerol 3-phosphate; 2-MLCL(16:0/16:0/16:0/0:0); CDP-DG(14:1(9Z)/16:1(9Z)); CDP-DG(16:1(9Z)/24:1(9Z)); CL(14:1(9Z)/16:1(9Z)/16:1(9Z)/24:1(9Z)); Coenzyme A; Cytidine monophosphate; Cytidine triphosphate; Glycerol 3-phosphate; Glycerone phosphate; Hydrogen Ion; NADP; NADPH; PA(14:1(9Z)/16:1(9Z)); PG(14:1(9Z)/16:1(9Z)); PGP(14:1(9Z)/16:1(9Z)); Palmityl-CoA; Phosphate; Pyrophosphate; Water

## References
PMID 8196651, PMID 7961476, PMID 15210723, PMID 7476212, PMID 8789261, PMID 9169874, PMID 11544256, PMID 8196765, PMID 24374639, PMID 7608137, PMID 1332308, PMID 8972579, PMID 8203164

Pathway: Cardiolipin Biosynthesis CL(14:1(9Z)/16:1(9Z)/16:1(9Z)/24:1(9Z)) (SMP0010355, PW011213)